AGORA2 Staphylococcus aureus M0792: Biotin metabolism
Organism: Staphylococcus aureus M0792
4 reactions and 5 genes.

- L-alanine + H+ + Pimeloyl-CoA <=> 8-Amino-7-oxononanoate + CO2 + CoA in the cytosol. 8-amino-7-oxononanoate synthase (EC 2.3.1.47), no gene assigned.
- 8-Amino-7-oxononanoate + S-Adenosyl-L-methionine <=> S-Adenosyl-4-methylthio-2-oxobutanoate + 7,8-Diaminononanoate in the cytosol. adenosylmethionine-8-amino-7-oxononanoate transaminase (EC 2.6.1.62), encoded by 1213726.3.2385.peg.
- Holocarboxylase (biotin covalent bound to Lys residue of apoC) + ATP + Bicarbonate => ADP + Carboxybiotin-carboxyl-carrier protein + H+ + phosphate in the cytosol. biotin-carboxyl-carrier-protein:carbon-dioxide ligase (ADP-forming), encoded by B462_RS11105 and B462_RS11735 and B462_RS11730 and unknown gene.
- S-Adenosyl-L-methionine + Dethiobiotin + Sulfur => Biotin + 5-Deoxyadenosine + H+ + L-methionine in the cytosol. Biotin synthase (EC 2.8.1.6), encoded by 1213726.3.2384.peg.

Genes: 1213726.3.2385.peg, B462_RS11105, B462_RS11735, B462_RS11730, 1213726.3.2384.peg